MetaCyc:4-aminobutanoate degradation I in an organism or community that the file does not name
Subsystem of Model Exported from COBRA Toolbox (emilpaulitz/PCM), a genome-scale metabolic model of an organism or community that the file does not name. It holds 3 reactions.

1. succinate-semialdehyde:NAD+ oxidoreductase, EC 1.2.1.16, 1.2.1.24
   H2O, water + Succinate semialdehyde + NAD+ + 0.447201 prot_standard => NADH + Succinate + H+, proton  (chloroplast)
   Note: Evidence and GPR from Uniprot or BRENDA

2. 4-aminobutanoate:2-oxoglutarate aminotransferase, EC 2.6.1.19
   alpha-Ketoglutarate, 2-Oxoglutarate + H+, proton + 4-Aminobutanoate + 0.447201 prot_standard => Glutamate + Succinate semialdehyde  (chloroplast)
   Note: Evidence and GPR from Uniprot or BRENDA

3. 4-aminobutanoate:2-oxoglutarate aminotransferase (reversible), EC 2.6.1.19
   Glutamate + Succinate semialdehyde + 0.447201 prot_standard => alpha-Ketoglutarate, 2-Oxoglutarate + H+, proton + 4-Aminobutanoate  (chloroplast)
   Note: Evidence and GPR from Uniprot or BRENDA